One subsystem of AGORA2 Escherichia coli DEC1E, a genome-scale metabolic model of Escherichia coli DEC1E, version 2.01: 5 reactions and 8 genes.

- ATP + H+ + Propionate → Propinol adenylate + Diphosphate in the cytosol. Propanoate:CoA ligase (AMP-forming) irreversible, encoded by BF02_RS01530 or WP_000078221.1.
- Propinol adenylate + CoA ⇌ AMP + H+ + Propanoyl-CoA in the cytosol. Propinol Adenylate:Coa Ligase (AMP-Forming) Ec:6.2.1.17 Ec:6.2.1.1, encoded by BF02_RS01530 or WP_000078221.1.
- ATP + D-glycerate → 3-Phospho-D-glycerate + ADP + H+ in the cytosol. ATP:(R)-Glycerate 3-Phosphotransferase Ec:2.7.1.31, encoded by (WP_001339221.1 or BF02_RS20530) or (BF02_RS15240 or BF02_RS10310 or WP_001409811.1).
- Isocitrate + NADP+ ⇌ oxalatosuccinate(3-) + H+ + NADPH in the cytosol. Isocitrate:NADP+ Oxidoreductase (Decarboxylating) Ec:1.1.1.42, encoded by BF02_RS17095.
- oxalatosuccinate(3-) + H+ → 2-Oxoglutarate + CO2 in the cytosol. Oxalosuccinate:NADP+ Oxidoreductase (Decarboxylating) Ec:1.1.1.42, encoded by BF02_RS17095.

Subsystem: Unassigned